Escherichia_coli_K12_SEED_model (yw595/SEED): One carbon pool by folate
Organism: Escherichia coli K-12
4 reactions and 3 genes.
The model file names no subsystems; reactions are grouped by the subsystem or pathway that their identifiers have in BiGG, VMH, KEGG or MetaCyc, so a group may be only a fragment of its pathway.

1. 5,6,7,8-Tetrahydrofolate:NADP+ oxidoreductase, EC 1.5.1.3
   NADP + Tetrahydrofolate <=> NADPH + H+ + Dihydrofolate  (cytosol)
   Genes: peg.49

2. 5,10-methylenetetrahydrofolate:NADP+ oxidoreductase, EC 1.5.1.5
   NADP + 5-10-Methylenetetrahydrofolate <=> NADPH + 5-10-Methenyltetrahydrofolate  (cytosol)
   Genes: peg.526

3. 5,10-Methenyltetrahydrofolate 5-hydrolase(decyclizing), EC 6.3.4.3
   H2O + 5-10-Methenyltetrahydrofolate <=> H+ + 10-Formyltetrahydrofolate  (cytosol)
   Genes: peg.526

4. 5-methyltetrahydrofolate:NAD+ oxidoreductase, EC 1.5.1.20
   NADH + H+ + 5-10-Methylenetetrahydrofolate => NAD + 5-Methyltetrahydrofolate  (cytosol)
   Genes: peg.3860